One subsystem of Lactobacillus mali strain ATCC 27304 (Tjmoutinho/Lactobacillus), a genome-scale metabolic model of Liquorilactobacillus mali: 12 reactions and 12 genes.
The model file names no subsystems; reactions are grouped by the subsystem or pathway that their identifiers have in BiGG, VMH, KEGG or MetaCyc, so a group may be only a fragment of its pathway.

1. L-Tyrosine:2-oxoglutarate aminotransferase, EC 2.6.1.1, 2.6.1.5, 2.6.1.57
   2-Oxoglutarate + L-Tyrosine ⇌ L-Glutamate + p-hydroxyphenylpyruvate  (cytosol)
   Genes: (1618_._3_._peg_._1084 or 1618_._3_._peg_._1495 or 1618_._3_._peg_._433 or 1618_._3_._peg_._703 or 1618_._3_._peg_._837 or 1618_._3_._peg_._933) or 1618_._3_._peg_._488

2. O-Succinylbenzoate:CoA ligase (AMP-forming), EC 6.2.1.26
   ATP + CoA + Succinylbenzoate ⇌ PPi + AMP + H+ + Succinylbenzoyl-CoA  (cytosol)
   Genes: 1618_._3_._peg_._1360

3. 4-(2-carboxyphenyl)-4-oxobutanoyl-CoA dehydratase (cyclizing), EC 4.1.3.36
   H+ + Succinylbenzoyl-CoA → H2O + 1,4-Dihydroxy-2-naphthoyl-CoA  (cytosol)
   Genes: 1618_._3_._peg_._1361

4. Chorismate hydroxymutase, EC 5.4.4.2, 5.4.99.6
   Chorismate ⇌ Isochorismate  (cytosol)
   Genes: 1618_._3_._peg_._976 or 1618_._3_._peg_._976 or 1618_._3_._peg_._976

5. 2-succinyl-5-enolpyruvyl-6-hydroxy-3-cyclohexene-1-carboxylate synthase, EC 2.2.1.9
   2-Oxoglutarate + H+ + Isochorismate → CO2 + 2-Succinyl-5-enolpyruvyl-6-hydroxy-3-cyclohexene-1-carboxylate  (cytosol)
   Genes: 1618_._3_._peg_._977

6. (1R,6R)-6-hydroxy-2-succinylcyclohexa-2,4-diene-1-carboxylate hydrolyase (2-succinylbenzoate-forming), EC 4.2.1.113
   H2O + Succinylbenzoate ⇌ SHCHC  (cytosol)
   Genes: 1618_._3_._peg_._979

7. rxn03397_c, EC 2.1.1.201
   S-Adenosyl-L-methionine + 2-Octaprenyl-6-methoxy-1,4-benzoquinone → S-Adenosyl-homocysteine + H+ + 2-Octaprenyl-3-methyl-6-methoxy-1,4-benzoquinone  (cytosol)

8. 2-Octaprenyl-3-methyl-6-methoxy-1,4-benzoquinone ,NADPH2:oxygen oxidoreductase, EC 1.14.13.-
   NADPH + O2 + H+ + 2-Octaprenyl-3-methyl-6-methoxy-1,4-benzoquinone → H2O + NADP + 2-Octaprenyl-3-methyl-5-hydroxy-6-methoxy-1,4-benzoquinone  (cytosol)

9. 3-demethylubiquinone-9 3-o-methyltransferase, EC 2.1.1.64
   S-Adenosyl-L-methionine + 2-Octaprenyl-3-methyl-5-hydroxy-6-methoxy-1,4-benzoquinone → S-Adenosyl-homocysteine + H+ + Ubiquinone-8  (cytosol)

10. all-trans-octaprenyl-diphosphate:4-hydroxybenzoate 3-octaprenyltransferase, EC 2.5.1.-, 2.5.1.39
   4-Hydroxybenzoate + Farnesylfarnesylgeraniol → PPi + H+ + 3-Octaprenyl-4-hydroxybenzoate  (cytosol)

11. 3-octaprenyl-4-hydroxybenzoate carboxy-lyase, EC 4.1.1.-
   H+ + 3-Octaprenyl-4-hydroxybenzoate → CO2 + 2-Octaprenylphenol  (cytosol)

12. S-adenosyl-L-methionine:3-(all-trans-octaprenyl)benzene-1,2-diol 2-O-methyltransferase, EC 2.1.1.222
   S-Adenosyl-L-methionine + 2-Octaprenyl-6-hydroxyphenol → S-Adenosyl-homocysteine + H+ + 2-Octaprenyl-6-methoxyphenol  (cytosol)

Genes: 1618_._3_._peg_._1084, 1618_._3_._peg_._1495, 1618_._3_._peg_._433, 1618_._3_._peg_._703, 1618_._3_._peg_._837, 1618_._3_._peg_._933, 1618_._3_._peg_._488, 1618_._3_._peg_._977, 1618_._3_._peg_._1361, 1618_._3_._peg_._1360, 1618_._3_._peg_._976, 1618_._3_._peg_._979

Subsystem: Ubiquinone and other terpenoid-quinone biosynthesis